Carbohydrates and related molecules in an organism or community that the file does not name
Subsystem of SRR9205940.asm1 (Gibbons-Lab/2021_microbiome_course_data), a genome-scale metabolic model of an organism or community that the file does not name. It holds 10 reactions and 8 genes.
The model file names no subsystems; reactions are grouped by the subsystem or pathway that their identifiers have in BiGG, VMH, KEGG or MetaCyc, so a group may be only a fragment of its pathway.

- Aminoacetaldehyde C2H5NO + H2O + NAD+ -> Glycine + 2 H+ + NADH in the cytosol. Aldehyde dehydrogenase  aminoacetaldehyde  NAD, no gene assigned.
- L-Arabinose + H+ + NADPH <-> L Arabinitol + NADP+ in the cytosol. Arabinose reductase (EC 1.1.1.2, 1.1.1.21), encoded by k141_16_10.
- D Galactarate -> 5 Dehydro 4 deoxy D glucarate + H2O in the cytosol. Galactarate dehydratase (EC 4.2.1.42), encoded by k141_20_207.
- 5 Dehydro 4 deoxy D glucarate -> 2 Hydroxy 3 oxopropanoate + Pyruvate in the cytosol. 5 dehydro 4 deoxyglucarate aldolase (EC 4.1.2.20), no gene assigned.
- (R)-Glycerate + NAD+ <-> 2 Hydroxy 3 oxopropanoate + H+ + NADH in the cytosol. 2 hydroxy 3 oxopropionate reductase  NAD (EC 1.1.1.60), no gene assigned.
- 2-Inosose + ATP -> ADP + Dihydroxyacetone phosphate + 2 H+ + Malonate semialdehyde in the cytosol. Inositol catabolic reactions  lumped, encoded by k141_82_51 and k141_84_4.
- Alpha L Arabinan + 3 H2O -> 3 L-Arabinose in the extracellular space. Alpha N arabinofuranosidase, encoded by k141_72_74.
- Dextrin + 2 H2O -> 2 D-Glucose in the cytosol. Maltodextrin glucosidase  dextrin, encoded by k141_73_87.
- Beta D glucose 6 phosphate <-> Beta D Glucose 1 phosphate in the cytosol. B phosphoglucomutase (EC 5.4.2.6), encoded by k141_88_30.
- FADH2 [cytosol] + 2 H+ [extracellular space] + Menaquinone 7 [cytosol] -> FAD [cytosol] + 2 H+ [cytosol] + Menaquinol 7 [cytosol]. Succinate dehydrogenase, encoded by k141_39_26.

Genes: k141_16_10, k141_20_207, k141_82_51, k141_84_4, k141_72_74, k141_73_87, k141_88_30, k141_39_26